iATCC19606 (hzauzqy/Exogenous-Nutrients): Pyruvate metabolism
Organism: an organism or community that the file does not name
28 reactions and 40 genes.

- 2 Ferricytochrome c + (S)-Lactate <-> Pyruvate + 2 Ferrocytochrome c + 2 H+ in the cytoplasm. (S)-Lactate:ferricytochrome-c 2-oxidoreductase (EC 1.1.2.3), encoded by COBRAProtein49 [PROKKA_01035].
- Pyruvate + Thiamin diphosphate -> 2-(alpha-Hydroxyethyl)thiamine diphosphate + CO2 in the cytoplasm. pyruvate:thiamin diphosphate acetaldehydetransferase (decarboxylating) (EC 1.2.4.1), encoded by COBRAProtein6 [PROKKA_02978] and COBRAProtein7 [PROKKA_02979].
- Enzyme N6-(lipoyl)lysine + 2-(alpha-Hydroxyethyl)thiamine diphosphate <-> S-Acetyldihydrolipoamide + Thiamin diphosphate in the cytoplasm. pyruvate dehydrogenase subunit E1 (EC 1.2.4.1), encoded by COBRAProtein741 [PROKKA_01227] or (COBRAProtein6 [PROKKA_02978] and COBRAProtein7 [PROKKA_02979]).
- Pyruvate + ATP + H2O -> Orthophosphate + Phosphoenolpyruvate + AMP in the cytoplasm. ATP:pyruvate,water phosphotransferase (EC 2.7.9.2), encoded by COBRAProtein50 [PROKKA_02477].
- HCO3- + Phosphoenolpyruvate -> Orthophosphate + Oxaloacetate in the cytoplasm. Phosphate:oxaloacetate carboxy-lyase (EC 4.1.1.31), encoded by COBRAProtein108 [PROKKA_01347].
- NAD+ + (S)-Malate <-> NADH + Oxaloacetate + H+ in the cytoplasm. (S)-malate:NAD+ oxidoreductase (EC 1.1.1.37, 1.1.1.299), encoded by COBRAProtein107 [PROKKA_01623].
- Oxaloacetate + GTP -> Phosphoenolpyruvate + GDP + CO2 in the cytoplasm. GTP:oxaloacetate carboxy-lyase (adding GTP;phosphoenolpyruvate-forming) (EC 4.1.1.32), encoded by COBRAProtein109 [PROKKA_01931].
- Oxaloacetate + ITP -> IDP + Phosphoenolpyruvate + CO2 in the cytoplasm. ITP:oxaloacetate carboxy-lyase (adding ITP; phosphoenolpyruvate-forming) (EC 4.1.1.32), encoded by COBRAProtein109 [PROKKA_01931].
- NAD+ + (S)-Lactate <-> Pyruvate + NADH + H+ in the cytoplasm. (S)-Lactate:NAD+ oxidoreductase (EC 1.1.1.27), encoded by COBRAProtein179 [PROKKA_02376].
- Pyruvate + NADH + H+ <-> NAD+ + (R)-Lactate in the cytoplasm. (R)-Lactate:NAD+ oxidoreductase (EC 1.1.1.28), encoded by COBRAProtein181 [PROKKA_01034].
- Acetaldehyde + NAD+ + 2 H2O -> NADH + Acetate + H+ in the cytoplasm. Acetaldehyde:NAD+ oxidoreductase (EC 1.2.1.3, 1.2.1.5), encoded by COBRAProtein186 [PROKKA_02119] or COBRAProtein187 [PROKKA_02541] or COBRAProtein188 [PROKKA_03701] or COBRAProtein185 [PROKKA_00219].
- ATP + Acetate -> Diphosphate + Acetyl adenylate in the cytoplasm. ATP:acetate adenylyltransferase (EC 6.2.1.1), encoded by COBRAProtein62 [PROKKA_01207] or COBRAProtein63 [PROKKA_02495] or COBRAProtein61 [PROKKA_00999].
- Acetyl adenylate + CoA <-> Acetyl-CoA + AMP in the cytoplasm. acetyl adenylate:CoA acetyltransferase (EC 6.2.1.1), encoded by COBRAProtein62 [PROKKA_01207] or COBRAProtein63 [PROKKA_02495] or COBRAProtein61 [PROKKA_00999].
- Orthophosphate + Acetyl-CoA <-> Acetyl phosphate + CoA in the cytoplasm. acetyl-CoA:phosphate acetyltransferase (EC 2.3.1.8), encoded by COBRAProtein60 [PROKKA_00635].
- ADP + Acetyl phosphate -> ATP + Acetate in the cytoplasm. ATP:acetate phosphotransferase (EC 2.7.2.1, 2.7.2.15), encoded by COBRAProtein103 [PROKKA_00634].
- Acetate + Succinyl-CoA <-> Succinate + Acetyl-CoA in the cytoplasm. succinyl-CoA:acetate CoA-transferase (EC 2.8.3.18), encoded by COBRAProtein777 [PROKKA_01414].
- Acetyl-CoA + Glyoxylate + H2O -> (S)-Malate + CoA in the cytoplasm. acetyl-CoA:glyoxylate C-acetyltransferase (thioester-hydrolysing, carboxymethyl-forming) (EC 2.3.3.9), encoded by COBRAProtein139 [PROKKA_03077].
- NAD+ + (S)-Malate -> Pyruvate + NADH + CO2 + H+ in the cytoplasm. (S)-malate:NAD+ oxidoreductase (decarboxylating) (EC 1.1.1.38, 1.1.1.39), encoded by COBRAProtein51 [PROKKA_00964] or COBRAProtein52 [PROKKA_02211].
- NADP+ + (S)-Malate -> Pyruvate + NADPH + CO2 + H+ in the cytoplasm. (S)-Malate:NADP+ oxidoreductase(oxaloacetate-decarboxylating) (EC 1.1.1.40), encoded by COBRAProtein51 [PROKKA_00964] or COBRAProtein52 [PROKKA_02211].
- Fumarate + H2O <-> (S)-Malate in the cytoplasm. (S)-malate hydro-lyase (fumarate-forming) (EC 4.2.1.2), encoded by COBRAProtein265 [PROKKA_02635] or COBRAProtein264 [PROKKA_00636].
- FAD + (S)-Malate -> Oxaloacetate + FADH2 in the cytoplasm. (S)-Malate:FAD oxidoreductase (EC 1.1.5.4), encoded by COBRAProtein295 [PROKKA_00188].
- Acetyl-CoA + HCO3- + ATP -> Orthophosphate + Malonyl-CoA + ADP in the cytoplasm. Acetyl-CoA:carbon-dioxide ligase (ADP-forming) (EC 6.4.1.2), encoded by (COBRAProtein195 [PROKKA_01722] or COBRAProtein196 [PROKKA_02609] or COBRAProtein197 [PROKKA_02610] or COBRAProtein194 [PROKKA_00534]) and (COBRAProtein196 [PROKKA_02609] or COBRAProtein199 [PROKKA_03741] or COBRAProtein198 [PROKKA_03601]).
- alpha-Isopropylmalate + CoA <-> Acetyl-CoA + 3-Methyl-2-oxobutanoic acid + H2O in the cytoplasm. acetyl-CoA:3-methyl-2-oxobutanoate C-acetyltransferase (thioester-hydrolysing, carboxymethyl-forming) (EC 2.3.3.13), encoded by COBRAProtein283 [PROKKA_00644].
- NADP+ + Acetaldehyde + 2 H2O -> NADPH + Acetate + H+ in the cytoplasm. Acetaldehyde:NADP+ oxidoreductase (EC 1.2.1.4, 1.2.1.5, 1.2.1.-), encoded by COBRAProtein186 [PROKKA_02119] or COBRAProtein187 [PROKKA_02541] or COBRAProtein188 [PROKKA_03701] or COBRAProtein185 [PROKKA_00219].
- NAD+ + Enzyme N6-(dihydrolipoyl)lysine -> NADH + Enzyme N6-(lipoyl)lysine + H+ in the cytoplasm. enzyme N6-(dihydrolipoyl)lysine:NAD+ oxidoreductase (EC 1.8.1.4), encoded by COBRAProtein571 [PROKKA_01788] or COBRAProtein572 [PROKKA_01887] or COBRAProtein573 [PROKKA_02976].
- Methylglyoxal + H2O -> (R)-Lactate in the cytoplasm. (R)-lactate hydro-lyase (EC 4.2.1.130), encoded by COBRAProtein757 [PROKKA_01828].
- (R)-S-Lactoylglutathione + H2O -> Glutathione + (R)-Lactate in the cytoplasm. (R)-S-Lactoylglutathione hydrolase (EC 3.1.2.6), encoded by COBRAProtein361 [PROKKA_02450] or COBRAProtein362 [PROKKA_02971].
- Glutathione + Methylglyoxal <-> (R)-S-Lactoylglutathione in the cytoplasm. (R)-S-Lactoylglutathione methylglyoxal-lyase (isomerizing) (EC 4.4.1.5), encoded by COBRAProtein466 [PROKKA_02143].

Genes: COBRAProtein6, COBRAProtein7, COBRAProtein49, COBRAProtein50, COBRAProtein51, COBRAProtein52, COBRAProtein60, COBRAProtein62, COBRAProtein63, COBRAProtein61, COBRAProtein103, COBRAProtein107, COBRAProtein109, COBRAProtein139, COBRAProtein179, COBRAProtein181, COBRAProtein186, COBRAProtein187, COBRAProtein188, COBRAProtein185, COBRAProtein195, COBRAProtein196, COBRAProtein197, COBRAProtein194, COBRAProtein199, COBRAProtein198, COBRAProtein265, COBRAProtein264, COBRAProtein283, COBRAProtein295, COBRAProtein361, COBRAProtein362, COBRAProtein466, COBRAProtein571, COBRAProtein572, COBRAProtein573, COBRAProtein741, COBRAProtein757, COBRAProtein777, COBRAProtein108